De Novo Triacylglycerol Biosynthesis TG(a-25:0/a-13:0/a-15:0) (SMP0103489, PW104529)

Organism: Mus musculus
Category: Metabolic

Reactions
1. NADH + Dihydroxyacetone phosphate + Hydrogen Ion => NAD + Glycerol 3-phosphate; enzyme: Glycerol-3-phosphate dehydrogenase [NAD(+)], cytoplasmic (Gpd1)
2. Anteisopentacosanoyl-CoA + Glycerol 3-phosphate => Coenzyme A + LPA(a-25:0/0:0); enzyme: Glycerol-3-phosphate acyltransferase 1, mitochondrial (Gpam)
3. Transport: LPA(a-25:0/0:0) [Mitochondrial Outer Membrane] => LPA(a-25:0/0:0) [Endoplasmic Reticulum Membrane]
4. LPA(a-25:0/0:0) + Anteisotridecanoyl-CoA => Coenzyme A + PA(a-25:0/a-13:0); enzyme: 1-acyl-sn-glycerol-3-phosphate acyltransferase beta (Agpat2)
5. PA(a-25:0/a-13:0) + Water => DG(a-25:0/a-13:0/0:0) + Phosphate; enzyme: Phosphatidate phosphatase LPIN1 (Lpin1)
6. Anteisopentadecanoyl-CoA + DG(a-25:0/a-13:0/0:0) => Coenzyme A + TG(a-25:0/a-13:0/a-15:0); enzyme: Diacylglycerol O-acyltransferase 1 (Dgat1)

Linked pathways
Glycolysis via Dihydroxyacetone phosphate

Proteins
Diacylglycerol O-acyltransferase 1 (Dgat1, Q9Z2A7); Glycerol-3-phosphate acyltransferase 1, mitochondrial (Gpam, Q61586); Phosphatidate phosphatase LPIN1 (Lpin1, Q91ZP3); 1-acyl-sn-glycerol-3-phosphate acyltransferase beta (Agpat2, Q8K3K7); Glycerol-3-phosphate dehydrogenase [NAD(+)], cytoplasmic (Gpd1, P13707)

Metabolites
Anteisopentacosanoyl-CoA; Anteisopentadecanoyl-CoA; Anteisotridecanoyl-CoA; Coenzyme A; DG(a-25:0/a-13:0/0:0); Dihydroxyacetone phosphate; Glycerol 3-phosphate; Hydrogen Ion; LPA(a-25:0/0:0); NAD; NADH; PA(a-25:0/a-13:0); Phosphate; TG(a-25:0/a-13:0/a-15:0); Water

Summary
A triglyceride (TG, triacylglycerol, TAG, or triacylglyceride) is an ester derived from glycerol and three fatty acids. Triglycerides are the main constituents of body fat in humans and other animals, as well as vegetable fat. They are also present in the blood to enable the bidirectional transference of adipose fat and blood glucose from the liver, and are a major component of human skin oils (Wikipedia). De novo biosynthesis of triglycerides is also known as the phosphatidic acid pathway, and it is mainly associated with the liver and adipose tissue. All membrane-localized enzymes are coloured dark green in the image. First, dihydroxyacetone phosphate (or glycerone phosphate) from glycolysis is used by the cytosolic enzyme glycerol-3-phosphate dehydrogenase [NAD(+)] to synthesize sn-glycerol 3-phosphate. Second, the mitochondrial outer membrane enzyme glycerol-3-phosphate acyltransferase esterifies an acyl-group to the sn-1 position of sn-glycerol 3-phosphate to form 1-acyl-sn-glycerol 3-phosphate (lysophosphatidic acid or LPA). The next three steps are localized to the endoplasmic reticulum membrane. The enzyme 1-acyl-sn-glycerol-3-phosphate acyltransferase converts LPA into phosphatidic acid (1,2-diacyl-sn-glycerol 3-phosphate) by esterifying an acyl-group to the sn-2 position of the glycerol backbone. Next, magnesium-dependent phosphatidate phosphatase catalyzes the conversion of phosphatidic acid into diacylglycerol. Last, the enzyme diacylglycerol O-acyltransferase synthesizes triacylglycerol from diacylglycerol and a fatty acyl-CoA.